Path2Models BMID000000140553: Inositol phosphate metabolism
Organism: Bacillus megaterium (strain ATCC 12872 / QMB1551)
16 reactions and 24 genes.
The model assigns no subsystems; reactions are grouped by the KEGG pathway of their KEGG reaction, so a group may be only a fragment of its pathway. Arrows are two-way because the pipeline did not curate directions.

- glycerone phosphate <=> D-glyceraldehyde 3-phosphate in the intracellular. D-glyceraldehyde-3-phosphate aldose-ketose-isomerase (EC 5.3.1.1), encoded by BMQ_5048 or MetaCyc_GHSY_5048_MONOMER.
- H2O + 1D-myo-inositol 3-phosphate(2-) <=> myo-inositol + phosphate in the intracellular. 1D-myo-Inositol 3-phosphate phosphohydrolase (EC 3.1.3.25), encoded by BMQ_1357.
- H(+) + NADH(2-) + 2,4,6/3,5-pentahydroxycyclohexanone <=> myo-inositol + NAD(+) in the intracellular. myo-Inositol:NAD+ 2-oxidoreductase (EC 1.1.1.18), encoded by BMQ_0488 or BMQ_3466 or BMQ_pBM70037.
- H2O + 1D-myo-inositol 4-phosphate(2-) <=> myo-inositol + phosphate in the intracellular. 1D-myo-Inositol 4-phosphate phosphohydrolase (EC 3.1.3.25), encoded by BMQ_1357.
- H2O + 1D-myo-inositol 1-phosphate(2-) <=> myo-inositol + phosphate in the intracellular. 1D-myo-Inositol 1-phosphate phosphohydrolase (EC 3.1.3.25), encoded by BMQ_1357 or MetaCyc_GHSY_1357_MONOMER.
- CoA + 3-oxopropanoate + NAD(+) <=> NADH(2-) + CO(2) + acetyl-CoA(4-) in the intracellular. 3-Oxopropanoate:NAD+ oxidoreductase (decarboxylating, CoA-acetylating) (EC 1.2.1.-, 1.2.1.18, 1.2.1.27), encoded by BMQ_0490 or BMQ_4418.
- CO(2) + acetyl-CoA(4-) + NADPH <=> CoA + 3-oxopropanoate + NADP(+) in the intracellular. 3-Oxopropanoate:NADP+ oxidoreductase (decarboxylating, CoA-acetylating) (EC 1.2.1.-, 1.2.1.18), encoded by BMQ_0490 or BMQ_4418.
- 3-oxopropanoate + glycerone phosphate <=> 6-phosphonato-5-dehydro-2-deoxy-D-gluconate(3-) in the intracellular. 2-Deoxy-5-keto-D-gluconic acid 6-phosphate Dihydroxyacetone phosphate-lyase (EC 4.1.2.13, 4.1.2.29), encoded by BMQ_3474.
- H(+) + 6-phosphonato-5-dehydro-2-deoxy-D-gluconate(3-) + ADP <=> 5-dehydro-2-deoxy-D-gluconate + ATP in the intracellular. ATP:5-dehydro-2-deoxy-D-gluconate 6-phosphotransferase (EC 2.7.1.92), encoded by BMQ_0489 or BMQ_3469 or MetaCyc_GHSY_489_MONOMER or MetaCyc_GHSY_3469_MONOMER.
- 5-dehydro-2-deoxy-D-gluconate <=> 5-deoxy-D-glucuronate in the intracellular. 5-Deoxy-glucuranate isomerase (EC 5.3.1.-, 5.3.1.n1), encoded by BMQ_0494 or BMQ_3470.
- H(+) + 3D-3,5/4-trihydroxycyclohexane-1,2-dione + H2O <=> H(+) + 5-deoxy-D-glucuronate in the intracellular. 3D-(3,5/4)-Trihydroxycyclohexane-1,2-dione acylhydrolase (decyclizing) (EC 3.7.1.-, 3.7.1.n2), encoded by BMQ_0491 or BMQ_3471.
- scyllo-inositol + NADP(+) <=> H(+) + NADPH + 2,4,6/3,5-pentahydroxycyclohexanone in the intracellular. scyllo-inositol:NADP+ oxidoreductase (EC 1.1.1.-), encoded by BMQ_2694.
- H(+) + 3D-3,5/4-trihydroxycyclohexane-1,2-dione + H2O <=> 2,4,6/3,5-pentahydroxycyclohexanone in the intracellular. 2,4,6/3,5-Pentahydroxycyclohexanone hydro-lyase (EC 4.2.1.44), encoded by BMQ_0492 or BMQ_1774 or BMQ_3477 or BMQ_pBM70036.
- 2,4,6/3,5-pentahydroxycyclohexanone <=> 2D-2,3,5/4,6-pentahydroxycyclohexanone in the intracellular. R09952 (EC 5.3.99.-, 5.3.99.n1), encoded by BMQ_3475.
- H(+) + NADH(2-) + 2D-2,3,5/4,6-pentahydroxycyclohexanone <=> 1D-chiro-inositol + NAD(+) in the intracellular. D-chiro-inositol:NAD+ oxidoreductase (EC 1.1.1.18, 1.1.1.n6), encoded by BMQ_0488 or BMQ_3466 or BMQ_pBM70037.
- scyllo-inositol + NAD(+) <=> H(+) + NADH(2-) + 2,4,6/3,5-pentahydroxycyclohexanone in the intracellular. scyllo-inositol:NAD+ oxidoreductase (EC 1.1.1.-), encoded by BMQ_2694.